Path2Models BMID000000142687: D-Glutamine and D-glutamate metabolism
Organism: Streptococcus equi subsp. zooepidemicus (strain ATCC 35246 / C74-63)
6 reactions and 5 genes.
The model assigns no subsystems; reactions are grouped by the KEGG pathway of their KEGG reaction, so a group may be only a fragment of its pathway. Arrows are two-way because the pipeline did not curate directions.

1. UDP-N-acetylmuramoyl-L-alanine:D-glutamate ligase(ADP-forming), EC 6.3.2.9
   H(+) + ADP + phosphate + UDP-N-acetylmuramoyl-L-alanyl-D-glutamate(4-) <-> UDP-N-acetylmuramoyl-L-alaninate(3-) + ATP + D-glutamate  (intracellular)
   Genes: SeseC_00714
   KEGG R02783

2. glutamate racemase, EC 5.1.1.3
   L-glutamate <-> D-glutamate  (intracellular)
   Genes: SeseC_02200
   KEGG R00260

3. UDP-N-acetylmuramate:L-alanine ligase (ADP-forming), EC 6.3.2.8
   H(+) + UDP-N-acetylmuramoyl-L-alaninate(3-) + ADP + phosphate <-> ATP + L-alanine zwitterion + UDP-N-acetyl-alpha-D-muramate  (intracellular)
   Genes: SeseC_02212
   KEGG R03193

4. L-Glutamine amidohydrolase, EC 1.4.1.13, 1.4.7.1, 3.5.1.2, 3.5.1.38, 4.3.3.6, 6.3.5.4, 6.3.5.5
   H2O + L-glutamine zwitterion <-> NH4(+) + L-glutamate  (intracellular)
   Genes: SeseC_00331
   KEGG R00256

5. L-Glutamate:NADP+ oxidoreductase (deaminating), EC 1.4.1.13, 1.4.1.2, 1.4.1.3, 1.4.1.4
   H2O + NADP(+) + L-glutamate <-> H(+) + NH4(+) + 2-oxoglutarate + NADPH  (intracellular)
   Genes: SeseC_01432
   KEGG R00248

6. L-glutamate:NAD+ oxidoreductase (deaminating), EC 1.4.1.2, 1.4.1.3, 1.4.1.4
   H2O + NAD(+) + L-glutamate <-> H(+) + NADH(2-) + NH4(+) + 2-oxoglutarate  (intracellular)
   Genes: SeseC_01432
   KEGG R00243